# Cardiolipin Biosynthesis CL(20:4(5Z,8Z,11Z,14Z)/20:3(11Z,14Z,17Z)/20:5(5Z,8Z,11Z,14Z,17Z)/22:5(4Z,7Z,10Z,13Z,16Z)) (SMP0333620)

Organism: Mus musculus
Category: Metabolite Pathway / Metabolic

## Description
Cardiolipin (CL) is an important component of the inner mitochondrial membrane where it constitutes about 20% of the total lipid composition. It is essential for the optimal function of numerous enzymes that are involved in mitochondrial energy metabolism (Wikipedia). Cardiolipin biosynthesis occurs mainly in the mitochondria, but there also exists an alternative synthesis route for CDP-diacylglycerol that takes place in the endoplasmic reticulum. This second route may supplement this pathway. All membrane-localized enzymes are coloured dark green in the image. First, dihydroxyacetone phosphate (or glycerone phosphate) from glycolysis is used by the cytosolic enzyme glycerol-3-phosphate dehydrogenase [NAD(+)] to synthesize sn-glycerol 3-phosphate. Second, the mitochondrial outer membrane enzyme glycerol-3-phosphate acyltransferase esterifies an acyl-group to the sn-1 position of sn-glycerol 3-phosphate to form 1-acyl-sn-glycerol 3-phosphate (lysophosphatidic acid or LPA). Third, the enzyme 1-acyl-sn-glycerol-3-phosphate acyltransferase converts LPA into phosphatidic acid (PA or 1,2-diacyl-sn-glycerol 3-phosphate) by esterifying an acyl-group to the sn-2 position of the glycerol backbone. PA is then transferred to the inner mitochondrial membrane to continue cardiolipin synthesis. Fourth, magnesium-dependent phosphatidate cytidylyltransferase catalyzes the conversion of PA into CDP-diacylglycerol. Fifth, CDP-diacylglycerol--glycerol-3-phosphate 3-phosphatidyltransferase synthesizes phosphatidylglycerophosphate (PGP). Sixth, phosphatidylglycerophosphatase and protein-tyrosine phosphatase dephosphorylates PGP to form phosphatidylglycerol (PG). Last, cardiolipin synthase catalyzes the synthesis of cardiolipin by transferring a phosphatidyl group from a second CDP-diacylglycerol to PG. It requires a divalent metal cation cofactor.

## Reactions among these elements
1. Dihydroxyacetone phosphate + NADH => Glycerol 3-phosphate + NAD; catalyst: Glycerol-3-phosphate dehydrogenase [NAD(+)], cytoplasmic (Gpd1)
2. Arachidonyl-CoA + Glycerol 3-phosphate => Coenzyme A + LysoPA(20:4(5Z,8Z,11Z,14Z)/0:0); catalyst: Glycerol-3-phosphate acyltransferase (Gpam)

## Proteins
Glycerol-3-phosphate dehydrogenase [NAD(+)], cytoplasmic (Gpd1, P13707); Glycerol-3-phosphate dehydrogenase [NAD(+)], cytoplasmic (Gpd1, Q5DTS5); 1-Acyl-sn-glycerol-3-phosphate acyltransferase epsilon (Agpat5, Q9D1E8); 1-acyl-sn-glycerol-3-phosphate acyltransferase epsilon (Agpat5, Q8CGN6); Phosphatidate cytidylyltransferase 2 (Cds2, Q99L43); Phosphatidate cytidylyltransferase 2 (Cds2, Q6NSU1); CDP-diacylglycerol--glycerol-3-phosphate 3-phosphatidyltransferase, mitochondrial (Pgs1, Q8BHF7); CDP-diacylglycerol--glycerol-3-phosphate 3-phosphatidyltransferase, mitochondrial (Pgs1, Q8R4R7); Phosphatidylglycerophosphatase and protein-tyrosine phosphatase 1 (Ptpmt1, Q66GT5); Phosphatidylglycerophosphatase and protein-tyrosine phosphatase 1 (Ptpmt1, Q9D622); Glycerol-3-phosphate acyltransferase; Cardiolipin synthase

## Genes in the diagram
Gpam, Crls1

## Metabolites
Arachidonyl-CoA; Coenzyme A; Cytidine monophosphate; Cytidine triphosphate; Dihydroxyacetone phosphate; Eicosatrienoyl-CoA; Glycerol 3-phosphate; Hydrogen Ion; LysoPA(20:4(5Z,8Z,11Z,14Z)/0:0); NAD; NADH; PG(16:0/16:0); Phosphate; Pyrophosphate; Water

## References
PMID 3027100, PMID 3755721, PMID 3015943, PMID 1721057, PMID 16682971, PMID 16141072